One subsystem of Gut microbiome atlas model msp_0055, a genome-scale metabolic model of Firmicutes bacterium CAG:65 / [Clostridium] sp. 2789STDY5608883 (metagenomic species pangenome msp_0055): 15 reactions.
The model file names no subsystems; reactions are grouped by the subsystem or pathway that their identifiers have in BiGG, VMH, KEGG or MetaCyc, so a group may be only a fragment of its pathway.

1. Glycerol:NAD+ oxidoreductase, EC 1.1.1.6
   NADH + H+ + Glycerone → NAD + Glycerol  (cytosol)

2. ATP:glycerol 3-phosphotransferase, EC 2.7.1.30
   ATP + Glycerol → ADP + Glycerol-3-phosphate  (cytosol)

3. acyl-CoA:sn-glycerol-3-phosphate 1-O-acyltransferase, EC 2.3.1.15
   Glycerol-3-phosphate + Acyl-CoA → CoA + 1-Acyl-sn-glycerol 3-phosphate  (cytosol)

4. 1-acylglycerol-3-phosphate O-acyltransferase, EC 2.3.1.51
   1-Acyl-sn-glycerol 3-phosphate + Acyl-CoA → CoA + 1,2-diacyl-sn-glycerol 3-phosphate  (cytosol)

5. Glycerol:NAD+ oxidoreductase, EC 1.1.1.1, 1.1.1.2, 1.1.1.21, 1.1.1.72
   NADH + H+ + D-Glyceraldehyde → NAD + Glycerol  (cytosol)

6. Glycerol:NADP+ 2-oxidoreductase, EC 1.1.1.156
   NADPH + H+ + Glycerone → NADP + Glycerol  (cytosol)

7. Glycerol:NADP+ oxidoreductase, EC 1.1.1.1, 1.1.1.2, 1.1.1.21, 1.1.1.72
   NADPH + H+ + D-Glyceraldehyde → NADP + Glycerol  (cytosol)

8. Digalactosyl-diacylglycerol galactohydrolase, EC 3.2.1.22
   H2O + DGDG → Galactose + MGDG  (cytosol)

9. Glycerol-ester acylhydrolase, EC 3.1.1.23, 3.1.1.79
   H2O + Glyceride → Carboxylic acid + H+ + Glycerol  (cytosol)

10. ATP:1,2-diacylglycerol 3-phosphotransferase, EC 2.7.1.107
   ATP + 1,2-Diacyl-sn-glycerol → ADP + 1,2-diacyl-sn-glycerol 3-phosphate  (cytosol)

11. 1,2-Diacyl-sn-glycerol acylhydrolase, EC 3.1.1.3, 3.1.1.79
   H2O + 1,2-Diacyl-sn-glycerol → Carboxylic acid + H+ + Glyceride  (cytosol)

12. UDPglucose:1,2-diacylglycerol 3-D-glucosyltransferase, EC 2.4.1.157
   UDP-glucose + 1,2-Diacyl-sn-glycerol ⇌ UDP + Glcbeta1->3acyl2Gro  (cytosol)

13. Diglucosyl diacylglycerol synthase, EC 2.4.1.-
   UDP-glucose + Glcbeta1->3acyl2Gro ⇌ UDP + Diglucosyl-diacylglycerol  (cytosol)

14. Phosphatidylglycerol:membrane-derived-oligosaccharide-D-glucose, EC 2.7.8.20
   Phosphatidylglycerol + Diglucosyl-diacylglycerol ⇌ 1,2-Diacyl-sn-glycerol + Glycerophosphoglycoglycerolipid  (cytosol)

15. UDP-sulfoquinovose:diacylglycerol alpha-D-sulfoquinovosyltransferase, EC 2.4.1.-
   UDP-6-sulfoquinovose + 1,2-Diacyl-sn-glycerol ⇌ UDP + SQDG  (cytosol)

Subsystem: Glycerolipid metabolism